Generated by homology with MetaCyc database (JunGeng/Microbiota-D3): pentose phosphate pathway (non-oxidative branch)
Organism: Alistipes shahii WAL 8301
4 reactions and 3 genes.

- D-erythrose 4-phosphate + D-xylulose 5-phosphate <-> beta-D-fructofuranose 6-phosphate + D-glyceraldehyde 3-phosphate in the system. transketolase;D-fructose 6-phosphate:D-glyceraldehyde-3-phosphate glycolaldehydetransferase (EC 2.2.1.1), encoded by NQ492_RS10850.
- Sedoheptulose7-phosphate + D-glyceraldehyde 3-phosphate <-> ribose-5-phosphate + D-xylulose 5-phosphate in the system. transketolase;sedoheptulose-7-phosphate:D-glyceraldehyde-3-phosphate glycoaldehyde transferase (EC 2.2.1.1), encoded by NQ492_RS10850.
- ribose-5-phosphate <-> D-ribulose 5-phosphate in the system. ribose-5-phosphate isomerase;ribose-5-phosphate isomerase A;ribose 5-phosphate isomerase (EC 5.3.1.6), encoded by NQ492_RS02835.
- D-ribulose 5-phosphate <-> D-xylulose 5-phosphate in the system. ribulose-phosphate 3-epimerase;ribulose phosphate 3-epimerase;pentose-5-phosphate 3-epimerase (EC 5.1.3.1), encoded by rpe.